Vitamin B6 metabolism in Streptococcus sanguinis SK36
Subsystem of AGORA2 Streptococcus sanguinis SK36, a genome-scale metabolic model of Streptococcus sanguinis SK36, version 2.01. It holds 6 reactions and 6 genes.

1. O-Phospho-4-hydroxy-L-threonine:2-oxoglutarate aminotransferase (OHPBAT), EC 2.6.1.52
   L-glutamate + 2-Oxo-3-hydroxy-4-phosphobutanoate <=> 2-Oxoglutarate + O-Phospho-4-hydroxy-L-threonine  (cytosol)
   Genes: 388919.9.1624.peg

2. 4-Hydroxy-L-threonine synthase (4HTHRS), EC 4.2.3.1
   H2O + O-Phospho-4-hydroxy-L-threonine => 4-Hydroxy-L-threonine + phosphate  (cytosol)
   Genes: g.1182.peg.2007

3. Pyridoxamine Kinase (PYDAMK), EC 2.7.1.35
   ATP + Pyridoxamine => ADP + H+ + Pyridoxamine 5-phosphate  (cytosol)
   Genes: g.1182.peg.93 or g.1182.peg.2224

4. Pyridoxamine 5-Phosphate Oxidase (PYAM5POr), EC 1.4.3.5
   H2O + O2 + Pyridoxamine 5-phosphate => Hydrogen peroxide + Ammonium + Pyridoxal 5-phosphate  (cytosol)
   Genes: g.1182.peg.1979

5. Pyridoxal Kinase (PYDXK), EC 2.7.1.35
   ATP + Pyridoxal => ADP + H+ + Pyridoxal 5-phosphate  (cytosol)
   Genes: 388919.9.1330_11.peg

6. Pyridoxine Kinase (PYDXNK), EC 2.7.1.35
   ATP + Pyridoxine => ADP + H+ + Pyridoxine 5-phosphate  (cytosol)
   Genes: g.1182.peg.93 or g.1182.peg.2224